Metabolic pathways - Pectobacterium parmentieri SCC3193 (part 6 of 9)
KEGG pathway pec01100
Organism: Pectobacterium parmentieri SCC3193 (Prokaryotes > Bacteria > Enterobacteria > Pectobacterium)
Derived from the reference map by orthology, which does not show that the pathway is active here.

## Further reactions
- 5-Carboxy-2-pentenoyl-CoA <=> (3S)-3-Hydroxyadipyl-CoA. 5-Carboxy-2-pentenoyl-CoA + H2O <=> (3S)-3-Hydroxyadipyl-CoA (R06942, EC 4.2.1.17). Catalysed by 3-hydroxyacyl-CoA dehydrogenase / enoyl-CoA hydratase / 3-hydroxybutyryl-CoA epimerase: W5S_1328; 3-hydroxyacyl-CoA dehydrogenase / enoyl-CoA hydratase / 3-hydroxybutyryl-CoA epimerase / enoyl-CoA isomerase: W5S_4403.
- (3S)-3-Hydroxyadipyl-CoA <=> 3-Oxoadipyl-CoA. (3S)-3-Hydroxyadipyl-CoA + NAD+ <=> 3-Oxoadipyl-CoA + NADH + H+ (R06941, EC 1.1.1.35). Catalysed by 3-hydroxyacyl-CoA dehydrogenase / enoyl-CoA hydratase / 3-hydroxybutyryl-CoA epimerase: W5S_1328; 3-hydroxyacyl-CoA dehydrogenase / enoyl-CoA hydratase / 3-hydroxybutyryl-CoA epimerase / enoyl-CoA isomerase: W5S_4403.
- 3-Oxoadipyl-CoA <=> Succinyl-CoA. Succinyl-CoA + Acetyl-CoA <=> CoA + 3-Oxoadipyl-CoA (R00829, EC 2.3.1.16). Catalysed by acetyl-CoA acyltransferase: W5S_1327, W5S_4404.
- 3,4-Dihydroxy-L-phenylalanine <=> 4,5-seco-Dopa. 3,4-Dihydroxy-L-phenylalanine + Oxygen <=> 4,5-seco-Dopa (R08836, EC 1.13.11.-). Catalysed by 4,5-DOPA dioxygenase extradiol: W5S_0334.
- Coproporphyrin III <=> Fe-coproporphyrin III. Fe-coproporphyrin III + 2 H+ <=> Coproporphyrin III + Fe2+ (R11329, EC 4.99.1.9). Catalysed by protoporphyrin/coproporphyrin ferrochelatase: W5S_3227.
- L-Leucine <=> 4-Methyl-2-oxopentanoate. L-Leucine + 2-Oxoglutarate <=> 4-Methyl-2-oxopentanoate + L-Glutamate (R01090, EC 2.6.1.42). Catalysed by branched-chain amino acid aminotransferase: W5S_4382.
- D-Fructose 6-phosphate <=> D-Mannose 6-phosphate. D-Mannose 6-phosphate <=> D-Fructose 6-phosphate (R00772, EC 5.3.1.8). Catalysed by mannose-6-phosphate isomerase: W5S_2284.
- Oxaloacetate <=> L-Aspartate. L-Aspartate + 2-Oxoglutarate <=> Oxaloacetate + L-Glutamate (R00355, EC 2.6.1.1). Catalysed by aspartate aminotransferase: W5S_2002.
- Pyruvate <=> L-Alanine. L-Alanine + 2-Oxoglutarate <=> Pyruvate + L-Glutamate (R00258, EC 2.6.1.2). Catalysed by alanine-synthesizing transaminase: W5S_1375.
- N-Acetyl-L-citrulline <=> L-Citrulline. N-Acetyl-L-citrulline + H2O <=> Acetate + L-Citrulline (R09107, EC 3.5.1.16). Catalysed by acetylornithine deacetylase: W5S_4421.
- Anthraniloyl-CoA <=> 2-Methylquinolin-4-ol. Anthraniloyl-CoA + 2 Malonyl-CoA <=> 2-Methylquinolin-4-ol + 3 CO2 + 3 CoA (R12049, EC 2.3.1.-). Catalysed by acyl carrier protein: W5S_2787, W5S_4755, W5S_4756.
- Indoleglycerol phosphate <=> Indole. Indoleglycerol phosphate <=> Indole + D-Glyceraldehyde 3-phosphate (R02340, EC 4.2.1.20). Catalysed by tryptophan synthase alpha chain: W5S_2246; tryptophan synthase beta chain: W5S_2247.
- Acetate <=> Acetyl-CoA. ATP + Acetate + CoA <=> AMP + Diphosphate + Acetyl-CoA (R00235, EC 6.2.1.1). Catalysed by acetyl-CoA synthetase: W5S_0805.
- L-Gulonate <=> L-Gulono-1,4-lactone. L-Gulono-1,4-lactone + H2O <=> L-Gulonate (R02933, EC 3.1.1.17). Catalysed by gluconolactonase: W5S_4034.
- CO2 <=> Formate. CO2 + Hydrogen <=> Formate (R12754, EC 1.17.98.5). Catalysed by formate dehydrogenase (hydrogenase) / hydrogen-dependent carbon dioxide reductase: W5S_1695.
- 5,10-Methylenetetrahydrofolate <=> 5-Methyltetrahydrofolate. 5-Methyltetrahydrofolate + NAD+ <=> 5,10-Methylenetetrahydrofolate + NADH + H+ (R07168, EC 1.5.1.54). Catalysed by methylenetetrahydrofolate reductase (NADH): W5S_0194.
- L-4-Hydroxyphenylglycine + L-Arginine + L-Serine <=> Nocardicin G. 5 ATP + 3 L-4-Hydroxyphenylglycine + L-Arginine + L-Serine + H2O <=> 5 AMP + 5 Diphosphate + Nocardicin G + L-4-Hydroxyphenylglycyl-L-arginine (R10880). Catalysed by MbtH protein: W5S_3875.
- Cadaverine <=> 5-Aminopentanal. Cadaverine + 2-Oxoglutarate <=> 5-Aminopentanal + L-Glutamate (R12214, EC 2.6.1.82). Catalysed by putrescine aminotransferase: W5S_1732.
- 5-Aminopentanal <=> 5-Aminopentanoate. 5-Aminopentanal + NAD+ + H2O <=> 5-Aminopentanoate + NADH + H+ (R12215, EC 1.2.1.19). Catalysed by aminobutyraldehyde dehydrogenase: W5S_1731.
- Phosphoenolpyruvate <=> 3-Phosphonopyruvate (R00661, EC 5.4.2.9). Catalysed by phosphoenolpyruvate phosphomutase: W5S_0590.
- 3-Phosphonopyruvate <=> Phosphonoacetaldehyde. 3-Phosphonopyruvate <=> Phosphonoacetaldehyde + CO2 (R04053, EC 4.1.1.82). Catalysed by phosphonopyruvate decarboxylase: W5S_0591.
- Thiamin monophosphate <=> Thiamine. Thiamin monophosphate + H2O <=> Thiamine + Orthophosphate (R02135, EC 3.1.3.1, 3.1.3.100). Catalysed by alkaline phosphatase: W5S_4273; ribosome biogenesis GTPase / thiamine phosphate phosphatase: W5S_4088.
- L-Threonine <=> 2-Oxobutanoate. L-Threonine <=> 2-Oxobutanoate + Ammonia (R00996, EC 4.3.1.19). Catalysed by threonine dehydratase: W5S_1756, W5S_4380.
- 7,8-Dihydroneopterin 3'-triphosphate <=> 6-Pyruvoyltetrahydropterin. 7,8-Dihydroneopterin 3'-triphosphate <=> 6-Pyruvoyltetrahydropterin + Triphosphate (R04286, EC 4.2.3.12). Catalysed by 6-pyruvoyltetrahydropterin/6-carboxytetrahydropterin synthase: W5S_3671.
- Ammonia <=> L-Glutamine. ATP + L-Glutamate + Ammonia <=> ADP + Orthophosphate + L-Glutamine (R00253, EC 6.3.1.2). Catalysed by glutamine synthetase: W5S_4685.
- (2R)-3-Sulfolactate <=> 3-Sulfopyruvate. (2R)-3-Sulfolactate + NAD+ <=> 3-Sulfopyruvate + NADH + H+ (R07136, EC 1.1.1.37). Catalysed by malate dehydrogenase: W5S_0689.
- L-Aspartate 4-semialdehyde <=> L-2,4-Diaminobutanoate. L-Glutamate + L-Aspartate 4-semialdehyde <=> 2-Oxoglutarate + L-2,4-Diaminobutanoate (R06977, EC 2.6.1.76). Catalysed by diaminobutyrate-2-oxoglutarate transaminase: W5S_2299.
- 3-Oxopropanoate <=> Acetyl-CoA. 3-Oxopropanoate + CoA + NAD+ <=> Acetyl-CoA + CO2 + NADH + H+ (R00705, EC 1.2.1.18, 1.2.1.27). Catalysed by malonate-semialdehyde dehydrogenase (acetylating) / methylmalonate-semialdehyde dehydrogenase: W5S_2987.
- 3-Oxopropanoate <=> Acetyl-CoA. 3-Oxopropanoate + CoA + NADP+ <=> Acetyl-CoA + CO2 + NADPH + H+ (R00706, EC 1.2.1.18). Catalysed by malonate-semialdehyde dehydrogenase (acetylating) / methylmalonate-semialdehyde dehydrogenase: W5S_2987.
- O-Phospho-L-homoserine <=> L-Threonine. O-Phospho-L-homoserine + H2O <=> L-Threonine + Orthophosphate (R01466, EC 4.2.3.1). Catalysed by threonine synthase: W5S_4008.
- Reduced FMN <=> FMN. Reduced FMN + NAD+ <=> FMN + NADH + H+ (R05705, EC 1.5.1.39, 1.5.1.41). Catalysed by NAD(P)H-flavin reductase: W5S_4406; FMN reductase [NAD(P)H]: W5S_0391.
- 1-Dephospho-KDO2-lipid A <=> 1-PEtN-KDO2-lipid A. Phosphatidylethanolamine + 1-Dephospho-KDO2-lipid A <=> Diacylglycerol + 1-PEtN-KDO2-lipid A (R12202, EC 2.7.8.43). Catalysed by lipid A ethanolaminephosphotransferase: W5S_4172.
- Uracil <=> (Z)-3-Ureidoacrylate peracid. Uracil + Reduced FMN + Oxygen <=> (Z)-3-Ureidoacrylate peracid + FMN (R09936, EC 1.14.99.46). Catalysed by flavin reductase: W5S_2462.
- L-Serine <=> Pyruvate. L-Serine <=> Pyruvate + Ammonia (R00220, EC 4.3.1.17, 4.3.1.19). Catalysed by L-serine dehydratase: W5S_2163; threonine dehydratase: W5S_1756, W5S_4380.
- 8-Amino-7-(carboxyamino)nonanoate <=> Dethiobiotin. 8-Amino-7-(carboxyamino)nonanoate + ATP <=> Dethiobiotin + ADP + Orthophosphate (R12934, EC 6.3.3.3). Catalysed by dethiobiotin synthetase: W5S_2290, W5S_2944.
- Decaprenol phosphate + UDP-N-acetyl-D-glucosamine <=> GlcNAc-pyrophosphoryldecaprenol. UDP-N-acetyl-D-glucosamine + Decaprenol phosphate <=> UMP + GlcNAc-pyrophosphoryldecaprenol (R12075, EC 2.7.8.35). Catalysed by UDP-GlcNAc:undecaprenyl-phosphate/decaprenyl-phosphate GlcNAc-1-phosphate transferase: W5S_3026, W5S_4365.
- S-Adenosyl-L-methionine <=> S-Adenosyl-L-homocysteine. S-Adenosyl-L-methionine + DNA cytosine <=> S-Adenosyl-L-homocysteine + 5-Methylcytosine in DNA (R04858, EC 2.1.1.37). Catalysed by DNA (cytosine-5)-methyltransferase 1: W5S_1524, W5S_1600.
- 1D-myo-Inositol 3-phosphate <=> myo-Inositol. 1D-myo-Inositol 3-phosphate + H2O <=> myo-Inositol + Orthophosphate (R01187, EC 3.1.3.25). Catalysed by myo-inositol-1(or 4)-monophosphatase: W5S_1151.
- L-Arginine <=> Agmatine. L-Arginine <=> Agmatine + CO2 (R00566, EC 4.1.1.19). Catalysed by arginine decarboxylase: W5S_4049.
- 6-Phospho-D-gluconate <=> 2-Dehydro-3-deoxy-6-phospho-D-gluconate. 6-Phospho-D-gluconate <=> 2-Dehydro-3-deoxy-6-phospho-D-gluconate + H2O (R02036, EC 4.2.1.12). Catalysed by phosphogluconate dehydratase: W5S_2752.
- (S)-Malate <=> Pyruvate + CO2. (S)-Malate + NADP+ <=> Pyruvate + CO2 + NADPH + H+ (R00216, EC 1.1.1.40). Catalysed by malate dehydrogenase (oxaloacetate-decarboxylating)(NADP+): W5S_0882.
- sn-Glycerol 3-phosphate <=> 1-Acyl-sn-glycerol 3-phosphate. sn-Glycerol 3-phosphate + Acyl-CoA <=> 1-Acyl-sn-glycerol 3-phosphate + CoA (R00851, EC 2.3.1.15). Catalysed by glycerol-3-phosphate O-acyltransferase: W5S_0629.
- 1-Acyl-sn-glycerol 3-phosphate <=> Phosphatidate. Phosphatidate + CoA <=> 1-Acyl-sn-glycerol 3-phosphate + Acyl-CoA (R02241, EC 2.3.1.51). Catalysed by 1-acyl-sn-glycerol-3-phosphate acyltransferase: W5S_0354.
- (S)-1-Pyrroline-5-carboxylate <=> L-Proline. L-Proline + NAD+ <=> (S)-1-Pyrroline-5-carboxylate + NADH + H+ (R01248, EC 1.5.1.2). Catalysed by pyrroline-5-carboxylate reductase: W5S_3744.
- 1,6-Anhydro-N-acetyl-beta-muramate <=> N-Acetylmuramic acid 6-phosphate. ATP + 1,6-Anhydro-N-acetyl-beta-muramate + H2O <=> ADP + N-Acetylmuramic acid 6-phosphate (R12755, EC 2.7.1.170). Catalysed by anhydro-N-acetylmuramic acid kinase: W5S_2635.
- Prephenate <=> L-Arogenate. Oxaloacetate + L-Arogenate <=> L-Aspartate + Prephenate (R01731, EC 2.6.1.57). Catalysed by aromatic-amino-acid transaminase: W5S_3782.
- alpha-D-Glucose 6-phosphate <=> D-Glucose 1-phosphate. D-Glucose 1-phosphate <=> alpha-D-Glucose 6-phosphate (R00959, EC 5.4.2.2). Catalysed by phosphoglucomutase: W5S_3110.
- L-Ornithine <=> D-Ornithine (R00672, EC 5.1.1.10). Catalysed by amino-acid racemase: W5S_3158.
- L-Arogenate <=> L-Phenylalanine. L-Arogenate <=> L-Phenylalanine + H2O + CO2 (R00691, EC 4.2.1.51). Catalysed by chorismate mutase / prephenate dehydratase: W5S_1031.
- N-Acetyl-D-glucosamine <=> N-Acetyl-D-glucosamine 6-phosphate. ATP + N-Acetyl-D-glucosamine <=> ADP + N-Acetyl-D-glucosamine 6-phosphate (R01201, EC 2.7.1.59). Catalysed by N-acetylglucosamine kinase: W5S_2762.
- L-Ornithine <=> Putrescine. L-Ornithine <=> Putrescine + CO2 (R00670, EC 4.1.1.17). Catalysed by ornithine decarboxylase: W5S_3420.
- Nitrite <=> Ammonia. Ammonia + 3 NADP+ + 2 H2O <=> Nitrite + 3 NADPH + 3 H+ (R00789, EC 1.7.1.4). Catalysed by nitrite reductase [NAD(P)H]: W5S_1427.
- UDP-alpha-D-galactose <=> UDP-alpha-D-galactofuranose (R00505, EC 5.4.99.9). Catalysed by UDP-galactopyranose mutase: W5S_3004.
- Hexadecanoic acid <=> Palmitoyl-CoA. ATP + Hexadecanoic acid + CoA <=> AMP + Palmitoyl-CoA + Diphosphate (R01280, EC 6.2.1.3). Catalysed by long-chain-fatty-acid---CoA ligase: W5S_2172, W5S_3934.
- Ubiquinone + NADH + H+ => Ubiquinol + NAD+. Ubiquinone + NADH + H+ + 4 H+ <=> Ubiquinol + NAD+ + 4 H+ (R11945, EC 7.1.1.2). Catalysed by NADH-quinone oxidoreductase subunit A: W5S_1377; NADH-quinone oxidoreductase subunit B: W5S_1378; NADH-quinone oxidoreductase subunit E: W5S_1380; NADH-quinone oxidoreductase subunit F: W5S_1381; NADH-quinone oxidoreductase subunit G: W5S_1382; NADH-quinone oxidoreductase subunit H: W5S_1383; NADH-quinone oxidoreductase subunit I: W5S_1384; NADH-quinone oxidoreductase subunit J: W5S_1385; NADH-quinone oxidoreductase subunit K: W5S_1386; NADH-quinone oxidoreductase subunit L: W5S_1387; NADH-quinone oxidoreductase subunit M: W5S_1388; NADH-quinone oxidoreductase subunit N: W5S_1389; NADH-quinone oxidoreductase subunit C/D: W5S_1379.
- D-Ribose 5-phosphate <=> 5-Phospho-alpha-D-ribose 1-diphosphate. ATP + D-Ribose 5-phosphate <=> AMP + 5-Phospho-alpha-D-ribose 1-diphosphate (R01049, EC 2.7.6.1). Catalysed by ribose-phosphate pyrophosphokinase: W5S_2391.
- 2-Oxoadipate <=> Glutaryl-CoA. 2-Oxoadipate + CoA + NAD+ <=> Glutaryl-CoA + CO2 + NADH + H+ (R01933, EC 1.2.1.-). Catalysed by dihydrolipoyl dehydrogenase: W5S_3892; 2-oxoglutarate dehydrogenase E2 component (dihydrolipoamide succinyltransferase): W5S_3090.
- 6-Deoxy-6-sulfo-D-fructose 1-phosphate <=> (2S)-3-Sulfolactaldehyde. 6-Deoxy-6-sulfo-D-fructose 1-phosphate <=> Glycerone phosphate + (2S)-3-Sulfolactaldehyde (R10760, EC 4.1.2.57). Catalysed by sulfofructosephosphate aldolase: W5S_2187.
- Malonyl-[acyl-carrier protein] + Hexadecanoyl-[acp] <=> 3-Oxostearoyl-[acp]. Hexadecanoyl-[acp] + Malonyl-[acyl-carrier protein] <=> 3-Oxostearoyl-[acp] + Acyl-carrier protein + CO2 (R07762, EC 2.3.1.179, 2.3.1.41). Catalysed by 3-oxoacyl-[acyl-carrier-protein] synthase I: W5S_1343, W5S_4765; 3-oxoacyl-[acyl-carrier-protein] synthase II: W5S_2786, W5S_4768.
- 3-Oxostearoyl-[acp] <=> (3R)-3-Hydroxyoctadecanoyl-[acyl-carrier protein]. 3-Oxostearoyl-[acp] + NADPH + H+ <=> (3R)-3-Hydroxyoctadecanoyl-[acyl-carrier protein] + NADP+ (R07763, EC 1.1.1.100). Catalysed by 3-oxoacyl-[acyl-carrier protein] reductase: W5S_2788, W5S_3854, W5S_4767.
- (3R)-3-Hydroxyoctadecanoyl-[acyl-carrier protein] <=> (2E)-Octadecenoyl-[acp]. (3R)-3-Hydroxyoctadecanoyl-[acyl-carrier protein] <=> (2E)-Octadecenoyl-[acp] + H2O (R07764, EC 2.3.1.-, 4.2.1.-). Catalysed by 3-hydroxyacyl-[acyl-carrier-protein] dehydratase: W5S_3348.
- (2E)-Octadecenoyl-[acp] <=> Octadecanoyl-[acyl-carrier protein]. (2E)-Octadecenoyl-[acp] + NADH + H+ <=> Octadecanoyl-[acyl-carrier protein] + NAD+ (R07765, EC 1.3.1.9). Catalysed by enoyl-[acyl-carrier protein] reductase I: W5S_2588.
- Retinol <=> Retinal. Retinol + NAD+ <=> Retinal + NADH + H+ (R02124, EC 1.1.1.1). Catalysed by S-(hydroxymethyl)glutathione dehydrogenase / alcohol dehydrogenase: W5S_1884; alcohol dehydrogenase, propanol-preferring: W5S_1196.
- CoA <=> Acyl-carrier protein. CoA + Apo-[acyl-carrier protein] <=> Adenosine 3',5'-bisphosphate + Acyl-carrier protein (R01625, EC 2.7.8.7). Catalysed by holo-[acyl-carrier protein] synthase: W5S_1118; enterobactin synthetase component D / holo-[acyl-carrier protein] synthase: W5S_0575.
- Acyl-carrier protein <=> Pantetheine 4'-phosphate. Acyl-carrier protein + H2O <=> Pantetheine 4'-phosphate + Apo-[acyl-carrier protein] (R01623, EC 3.1.4.14). Catalysed by acyl carrier protein phosphodiesterase: W5S_3290.
- Pantetheine 4'-phosphate <=> Dephospho-CoA. Dephospho-CoA + H2O <=> Pantetheine 4'-phosphate + AMP (R03036, EC 3.6.1.9). Catalysed by nucleoside triphosphate diphosphatase: W5S_3684.
- Butanoyl-CoA <=> Acetoacetyl-CoA. Butanoyl-CoA + Acetoacetate <=> Butanoic acid + Acetoacetyl-CoA (R01365, EC 2.8.3.9). Catalysed by acetate CoA/acetoacetate CoA-transferase alpha subunit: W5S_3167; acetate CoA/acetoacetate CoA-transferase beta subunit: W5S_3168.
- Acetoacetyl-CoA <=> Acetoacetate. Acetoacetyl-CoA + Acetate <=> Acetoacetate + Acetyl-CoA (R01359, EC 2.8.3.8). Catalysed by acetate CoA/acetoacetate CoA-transferase alpha subunit: W5S_3167; acetate CoA/acetoacetate CoA-transferase beta subunit: W5S_3168.
- (S)-3-Hydroxybutanoyl-CoA <=> (R)-3-Hydroxybutanoyl-CoA (R03276, EC 5.1.2.3). Catalysed by 3-hydroxyacyl-CoA dehydrogenase / enoyl-CoA hydratase / 3-hydroxybutyryl-CoA epimerase: W5S_1328; 3-hydroxyacyl-CoA dehydrogenase / enoyl-CoA hydratase / 3-hydroxybutyryl-CoA epimerase / enoyl-CoA isomerase: W5S_4403.
- 3-Oxopropanoate <=> beta-Alanine. L-Alanine + 3-Oxopropanoate <=> Pyruvate + beta-Alanine (R00907, EC 2.6.1.18). Catalysed by beta-alanine--pyruvate transaminase: W5S_3599.
- 3-Oxopropanoate <=> beta-Alanine. beta-Alanine + 2-Oxoglutarate <=> 3-Oxopropanoate + L-Glutamate (R00908, EC 2.6.1.19). Catalysed by 4-aminobutyrate aminotransferase: W5S_2519.
- Propanoyl-CoA <=> Propanoyl phosphate. Propanoyl-CoA + Orthophosphate <=> Propanoyl phosphate + CoA (R00921, EC 2.3.1.8). Catalysed by phosphate acetyltransferase: W5S_1368; putative phosphotransacetylase: W5S_4261.
- Propanoyl-CoA <=> 2-Methylacetoacetyl-CoA. Propanoyl-CoA + Acetyl-CoA <=> CoA + 2-Methylacetoacetyl-CoA (R00927, EC 2.3.1.16). Catalysed by acetyl-CoA acyltransferase: W5S_1327, W5S_4404.
- 2,5-Dichloro-4-oxohex-2-enedioate <=> 2,5-Dichloro-carboxymethylenebut-2-en-4-olide. 2,5-Dichloro-carboxymethylenebut-2-en-4-olide + H2O <=> 2,5-Dichloro-4-oxohex-2-enedioate (R06835, EC 3.1.1.45). Catalysed by carboxymethylenebutenolidase: W5S_4504.
- Fumarate <=> L-Aspartate. L-Aspartate <=> Fumarate + Ammonia (R00490, EC 4.3.1.1). Catalysed by aspartate ammonia-lyase: W5S_0506, W5S_0623.
- L-Glutamate <=> L-Glutamine. L-Glutamine + H2O <=> L-Glutamate + Ammonia (R00256, EC 6.3.5.5). Catalysed by carbamoyl-phosphate synthase large subunit: W5S_3989; carbamoyl-phosphate synthase small subunit: W5S_3990.
- 2-Oxoglutaramate <=> 2-Oxoglutarate. 2-Oxoglutaramate + H2O <=> 2-Oxoglutarate + Ammonia (R00269, EC 3.5.1.3). Catalysed by omega-amidase: W5S_3595.
- L-Glutamate <=> D-Glutamate (R00260, EC 5.1.1.3). Catalysed by glutamate racemase: W5S_0201.
- 2-Oxoglutarate <=> L-Glutamate. 2 L-Glutamate + NADP+ <=> L-Glutamine + 2-Oxoglutarate + NADPH + H+ (R00114, EC 1.4.1.13). Catalysed by glutamate synthase (NADPH) large chain: W5S_0319; glutamate synthase (NADPH) small chain: W5S_0318.
- L-Glutamate <=> (S)-1-Pyrroline-5-carboxylate. (S)-1-Pyrroline-5-carboxylate + NAD+ + 2 H2O <=> L-Glutamate + NADH + H+ (R00707, EC 1.2.1.88). Catalysed by RHH-type transcriptional regulator, proline utilization regulon repressor / proline dehydrogenase / delta 1-pyrroline-5-carboxylate dehydrogenase: W5S_4372.
- 2-Hydroxy-3-oxopropanoate <=> 2-Dehydro-3-deoxy-D-glucarate. 2-Hydroxy-3-oxopropanoate + Pyruvate <=> 2-Dehydro-3-deoxy-D-glucarate (R03277, EC 4.1.2.20). Catalysed by 2-dehydro-3-deoxyglucarate aldolase: W5S_3691.
- Glyoxylate <=> Glycolate. Glycolate + NADP+ <=> Glyoxylate + NADPH + H+ (R00465, EC 1.1.1.79). Catalysed by glyoxylate/hydroxypyruvate/2-ketogluconate reductase: W5S_4633.
- (4R)-4-Hydroxy-2-oxoglutarate <=> L-erythro-4-Hydroxyglutamate. L-erythro-4-Hydroxyglutamate + 2-Oxoglutarate <=> (4R)-4-Hydroxy-2-oxoglutarate + L-Glutamate (R05052, EC 2.6.1.1). Catalysed by aspartate aminotransferase: W5S_2002.
- L-erythro-4-Hydroxyglutamate <=> L-1-Pyrroline-3-hydroxy-5-carboxylate. L-1-Pyrroline-3-hydroxy-5-carboxylate + NAD+ + 2 H2O <=> L-erythro-4-Hydroxyglutamate + NADH + H+ (R04444, EC 1.2.1.88). Catalysed by RHH-type transcriptional regulator, proline utilization regulon repressor / proline dehydrogenase / delta 1-pyrroline-5-carboxylate dehydrogenase: W5S_4372.
- L-erythro-4-Hydroxyglutamate <=> L-1-Pyrroline-3-hydroxy-5-carboxylate. L-1-Pyrroline-3-hydroxy-5-carboxylate + NADP+ + 2 H2O <=> L-erythro-4-Hydroxyglutamate + NADPH + H+ (R04445, EC 1.2.1.88). Catalysed by RHH-type transcriptional regulator, proline utilization regulon repressor / proline dehydrogenase / delta 1-pyrroline-5-carboxylate dehydrogenase: W5S_4372.
- L-erythro-4-Hydroxyglutamate <=> L-4-Hydroxyglutamate semialdehyde. L-erythro-4-Hydroxyglutamate + NADH + H+ <=> L-4-Hydroxyglutamate semialdehyde + NAD+ + H2O (R05051, EC 1.2.1.88). Catalysed by RHH-type transcriptional regulator, proline utilization regulon repressor / proline dehydrogenase / delta 1-pyrroline-5-carboxylate dehydrogenase: W5S_4372.
- (4R)-4-Hydroxy-2-oxoglutarate <=> L-erythro-4-Hydroxyglutamate. D-Aspartate + (4R)-4-Hydroxy-2-oxoglutarate <=> Oxaloacetate + L-erythro-4-Hydroxyglutamate (R05053, EC 2.6.1.21). Catalysed by D-alanine transaminase: W5S_1288.
- Glycolaldehyde <=> Glycolate. Glycolaldehyde + NAD+ + H2O <=> Glycolate + NADH + H+ (R01333, EC 1.2.1.21). Catalysed by lactaldehyde dehydrogenase / glycolaldehyde dehydrogenase: W5S_4594.
- Pyridoxine <=> Pyridoxine phosphate. ATP + Pyridoxine <=> ADP + Pyridoxine phosphate (R01909, EC 2.7.1.35). Catalysed by pyridoxine kinase: W5S_2631.
- Glycine <=> L-2-Amino-3-oxobutanoic acid. Acetyl-CoA + Glycine <=> CoA + L-2-Amino-3-oxobutanoic acid (R00371, EC 2.3.1.29). Catalysed by glycine C-acetyltransferase: W5S_4519.
- L-Threonine <=> L-2-Amino-3-oxobutanoic acid. L-Threonine + NAD+ <=> L-2-Amino-3-oxobutanoic acid + NADH + H+ (R01465, EC 1.1.1.103). Catalysed by threonine 3-dehydrogenase: W5S_4518.
- Ammonia <=> Hydroxylamine. Ammonia + NAD+ + H2O <=> Hydroxylamine + NADH + H+ (R00143, EC 1.7.99.1). Catalysed by hydroxylamine reductase: W5S_1918.
- Carbamoyl phosphate + Oxamate <=> Oxalureate. Carbamoyl phosphate + Oxamate <=> Orthophosphate + Oxalureate (R02937, EC 2.1.3.5). Catalysed by oxamate carbamoyltransferase: W5S_3609.
- L-Aspartate <=> D-Aspartate (R00491, EC 5.1.1.13). Catalysed by aspartate racemase: W5S_1692, W5S_1717, W5S_2652.
- Pyruvate <=> (S)-Lactate. (S)-Lactate + 2 Ferricytochrome c <=> Pyruvate + 2 Ferrocytochrome c + 2 H+ (R00196, EC 1.1.2.3). Catalysed by L-lactate dehydrogenase (cytochrome): W5S_4593.
- Acetate <=> Acetyl adenylate. ATP + Acetate <=> Diphosphate + Acetyl adenylate (R00316, EC 6.2.1.1). Catalysed by acetyl-CoA synthetase: W5S_0805.
- Acetyl adenylate <=> Acetyl-CoA. Acetyl adenylate + CoA <=> AMP + Acetyl-CoA (R00236, EC 6.2.1.1). Catalysed by acetyl-CoA synthetase: W5S_0805.
- Acetaldehyde <=> Acetate. Acetaldehyde + NADP+ + H2O <=> Acetate + NADPH + H+ (R00711, EC 1.2.1.-). Catalysed by aldehyde dehydrogenase: W5S_4618.
- Methylphosphonate <=> alpha-D-Ribose 1-methylphosphonate 5-triphosphate. ATP + Methylphosphonate <=> alpha-D-Ribose 1-methylphosphonate 5-triphosphate + Adenine (R10185, EC 2.7.8.37). Catalysed by alpha-D-ribose 1-methylphosphonate 5-triphosphate synthase subunit PhnL: W5S_0598; alpha-D-ribose 1-methylphosphonate 5-triphosphate synthase subunit PhnI: W5S_0595; alpha-D-ribose 1-methylphosphonate 5-triphosphate synthase subunit PhnH: W5S_0594; alpha-D-ribose 1-methylphosphonate 5-triphosphate synthase subunit PhnG: W5S_0593.
- alpha-D-Ribose 1-methylphosphonate 5-triphosphate <=> alpha-D-Ribose 1-methylphosphonate 5-phosphate. alpha-D-Ribose 1-methylphosphonate 5-triphosphate + H2O <=> alpha-D-Ribose 1-methylphosphonate 5-phosphate + Diphosphate (R10186, EC 3.6.1.63). Catalysed by alpha-D-ribose 1-methylphosphonate 5-triphosphate diphosphatase: W5S_0599.
- alpha-D-Ribose 1-methylphosphonate 5-phosphate <=> alpha-D-Ribose 1,2-cyclic phosphate 5-phosphate. alpha-D-Ribose 1-methylphosphonate 5-phosphate + S-Adenosyl-L-methionine + Reduced acceptor <=> alpha-D-Ribose 1,2-cyclic phosphate 5-phosphate + Methane + L-Methionine + 5'-Deoxyadenosine + Acceptor (R10204, EC 4.7.1.1). Catalysed by alpha-D-ribose 1-methylphosphonate 5-phosphate C-P lyase: W5S_0596.
- alpha-D-Ribose 1,2-cyclic phosphate 5-phosphate <=> D-Ribose 1,5-bisphosphate. alpha-D-Ribose 1,2-cyclic phosphate 5-phosphate + H2O <=> D-Ribose 1,5-bisphosphate (R10205, EC 3.1.4.55). Catalysed by phosphoribosyl 1,2-cyclic phosphate phosphodiesterase: W5S_0601.
- D-Ribose 1,5-bisphosphate <=> 5-Phospho-alpha-D-ribose 1-diphosphate. D-Ribose 1,5-bisphosphate + ATP <=> 5-Phospho-alpha-D-ribose 1-diphosphate + ADP (R06836, EC 2.7.4.23). Catalysed by ribose 1,5-bisphosphokinase: W5S_0600.
- Methylglyoxal <=> Pyruvate. Methylglyoxal + NAD+ + H2O <=> Pyruvate + NADH + H+ (R00203, EC 1.2.1.22). Catalysed by lactaldehyde dehydrogenase / glycolaldehyde dehydrogenase: W5S_4594.
- Acetyl phosphate <=> Acetate. Acetyl phosphate + H2O <=> Acetate + Orthophosphate (R00317, EC 3.6.1.7). Catalysed by acylphosphatase: W5S_2830.
- Pyruvate <=> Acetyl-CoA. Acetyl-CoA + Formate <=> CoA + Pyruvate (R00212, EC 2.3.1.54). Catalysed by formate C-acetyltransferase: W5S_1943.
- Pyruvate <=> (R)-Lactate. (R)-Lactate + NAD+ <=> Pyruvate + NADH + H+ (R00704, EC 1.1.1.28). Catalysed by D-lactate dehydrogenase (quinone): W5S_1221; D-lactate dehydrogenase: W5S_2565.
- Pyruvate <=> L-Cysteine. L-Cysteine + H2O <=> Hydrogen sulfide + Pyruvate + Ammonia (R00782, EC 4.4.1.13). Catalysed by cysteine-S-conjugate beta-lyase: W5S_0394, W5S_0947.
- L-Cystine <=> Thiocysteine. L-Cystine + H2O <=> Pyruvate + Ammonia + Thiocysteine (R02408, EC 4.4.1.13). Catalysed by cysteine-S-conjugate beta-lyase: W5S_0394, W5S_0947.
- L-Cysteate <=> 3-Sulfopyruvate. L-Cysteate + 2-Oxoglutarate <=> 3-Sulfopyruvate + L-Glutamate (R02433, EC 2.6.1.1). Catalysed by aspartate aminotransferase: W5S_2002.
- L-Cysteate <=> Pyruvate. L-Cysteate + H2O <=> Pyruvate + HSO3- + Ammonia (R07634, EC 4.4.1.25). Catalysed by L-cysteate sulfo-lyase: W5S_1716.
- Pyruvate <=> D-Alanine. D-Alanine + 2-Oxoglutarate <=> Pyruvate + D-Glutamate (R01148, EC 2.6.1.21). Catalysed by D-alanine transaminase: W5S_1288.
- D-Alanine <=> D-Alanyl-D-alanine. ATP + 2 D-Alanine <=> ADP + Orthophosphate + D-Alanyl-D-alanine (R01150, EC 6.3.2.4). Catalysed by D-alanine-D-alanine ligase: W5S_3918.
- D-Alanine <=> O-D-Alanyl-poly(ribitol phosphate). ATP + D-Alanine + Poly(ribitol phosphate) <=> AMP + Diphosphate + O-D-Alanyl-poly(ribitol phosphate) (R02718, EC 6.1.1.13). Catalysed by D-alanine--poly(phosphoribitol) ligase subunit 1: W5S_1271; D-alanine--poly(phosphoribitol) ligase subunit 2: W5S_1272.
- Pyruvate <=> D-Alanine. D-Amino acid + Pyruvate <=> 2-Oxo acid + D-Alanine (R01344, EC 2.6.1.21). Catalysed by D-alanine transaminase: W5S_1288.
- Pyruvate <=> Mercaptopyruvate. Mercaptopyruvate + Thioredoxin <=> Hydrogen sulfide + Pyruvate + Thioredoxin disulfide (R03105, EC 2.8.1.2). Catalysed by thiosulfate/3-mercaptopyruvate sulfurtransferase: W5S_0942, W5S_1163.
- L-Cysteine <=> D-Cysteine (R00903, EC 5.1.1.10). Catalysed by amino-acid racemase: W5S_3158.
- 3-Sulfinylpyruvate <=> 3-Sulfino-L-alanine. 3-Sulfino-L-alanine + 2-Oxoglutarate <=> 3-Sulfinylpyruvate + L-Glutamate (R02619, EC 2.6.1.1). Catalysed by aspartate aminotransferase: W5S_2002.
- L-Cysteine + [Enzyme]-cysteine <=> [Enzyme]-S-sulfanylcysteine. [Enzyme]-cysteine + L-Cysteine <=> [Enzyme]-S-sulfanylcysteine + L-Alanine (R07460, EC 2.8.1.7). Catalysed by cysteine desulfurase: W5S_1154.
- 2-Hydroxyethanesulfonate <=> Acetaldehyde. 2-Hydroxyethanesulfonate <=> Acetaldehyde + Sulfite (R12763, EC 4.4.1.38). Catalysed by isethionate sulfite-lyase: W5S_3597; isethionate sulfite-lyase activating enzyme: W5S_3596.
- Pyruvate <=> (R)-Lactate. (R)-Lactate + Quinone <=> Pyruvate + Hydroquinone (R11591, EC 1.1.5.12). Catalysed by D-lactate dehydrogenase (quinone): W5S_1221.
- Mercaptopyruvate <=> L-Cysteine. L-Cysteine + 2-Oxoglutarate <=> Mercaptopyruvate + Glutamate (R00896, EC 2.6.1.1). Catalysed by aspartate aminotransferase: W5S_2002.
- Methylglyoxal <=> Hydroxyacetone. Methylglyoxal + NADPH + H+ <=> Hydroxyacetone + NADP+ (R02528, EC 1.1.1.-). Catalysed by NADP-dependent alcohol dehydrogenase: W5S_0390.
- Phosphoenolpyruvate <=> Pyruvate. Nucleoside triphosphate + Pyruvate <=> NDP + Phosphoenolpyruvate (R02320, EC 2.7.1.40). Catalysed by pyruvate kinase: W5S_2059, W5S_2726, W5S_3757.
- Oxaloacetate <=> L-Aspartate. L-Aspartate + H2O + Oxygen <=> Oxaloacetate + Ammonia + Hydrogen peroxide (R00357, EC 1.4.3.16). Catalysed by L-aspartate oxidase: W5S_1107.
- Glyoxylate <=> Glycolate. Glycolate + NAD+ <=> Glyoxylate + NADH + H+ (R00717, EC 1.1.1.29). Catalysed by glycerate dehydrogenase: W5S_1877.
- 2-Oxoglutarate <=> Succinyl-CoA. 2-Oxoglutarate + CoA + NAD+ <=> Succinyl-CoA + CO2 + NADH + H+ (R08549, EC 1.2.1.105). Catalysed by 2-oxoglutarate dehydrogenase E1 component: W5S_3091; dihydrolipoyl dehydrogenase: W5S_3892; 2-oxoglutarate dehydrogenase E2 component (dihydrolipoamide succinyltransferase): W5S_3090.
- L-Glutamine <=> D-Glutamine (R00579, EC 5.1.1.10). Catalysed by amino-acid racemase: W5S_3158.
- Long-chain acyl-[acyl-carrier protein] <=> 5'-Methylthioadenosine. Acyl-[acyl-carrier protein] + S-Adenosyl-L-methionine <=> Acyl-carrier protein + 5'-Methylthioadenosine + N-Acyl-L-homoserine lactone (R08940, EC 2.3.1.184). Catalysed by acyl homoserine lactone synthase: W5S_4607.
- 2-Methylprop-2-enoyl-CoA <=> (S)-3-Hydroxyisobutyryl-CoA. 2-Methylprop-2-enoyl-CoA + H2O <=> (S)-3-Hydroxyisobutyryl-CoA (R04224, EC 4.2.1.17). Catalysed by 3-hydroxyacyl-CoA dehydrogenase / enoyl-CoA hydratase / 3-hydroxybutyryl-CoA epimerase: W5S_1328; 3-hydroxyacyl-CoA dehydrogenase / enoyl-CoA hydratase / 3-hydroxybutyryl-CoA epimerase / enoyl-CoA isomerase: W5S_4403.
- (S)-Methylmalonate semialdehyde <=> Propanoyl-CoA. (S)-Methylmalonate semialdehyde + CoA + NAD+ <=> Propanoyl-CoA + CO2 + NADH + H+ (R00935, EC 1.2.1.27). Catalysed by malonate-semialdehyde dehydrogenase (acetylating) / methylmalonate-semialdehyde dehydrogenase: W5S_2987.
